AGORA2 Helicobacter pylori UM037: genome-scale metabolic model of Helicobacter pylori UM037 (version 2.01)
AGORA2 reconstructs the metabolism of human-associated microbes: drafts from KBase/ModelSEED refined with the DEMETER pipeline (Heinken et al. 2023, PMID 36658342).

The model has 1281 reactions, 1329 metabolites and 613 genes. Metabolites by compartment: cytoplasm 1105, extracellular 112, periplasm 112.
Reactions are grouped by the subsystem they have in other AGORA2 strains.

Subsystems (reactions, genes):
- Transport, periplasmatic: 215, 0
- Glycerophospholipid metabolism: 148, 32
- Exchange/demand reaction: 126, 106
- Fatty acid synthesis: 99, 6
- Nucleotide interconversion: 52, 26
- Cell wall biosynthesis: 35, 26
- Lipopolysaccharide biosynthesis: 31, 21
- Folate metabolism: 26, 21
- Arginine and proline metabolism: 24, 30
- Glycolysis/gluconeogenesis: 20, 19
- Pentose phosphate pathway: 20, 16
- Ubiquinone and other terpenoid-quinone biosynthesis: 19, 10
- Peptide metabolism: 18, 2
- Xenobiotics metabolism: 18, 9
- Glycine, serine, alanine, and threonine metabolism: 16, 17
- Citric acid cycle: 15, 18
- NAD metabolism: 15, 10
- Terpenoid backbone biosynthesis: 14, 9
- Valine, leucine, and isoleucine metabolism: 13, 7
- Lysine metabolism: 12, 16
- Vitamin B6 metabolism: 12, 13
- Tryptophan metabolism: 12, 18
- Flavonoid, isoflavonoid, and polyphenol metabolism: 12, 7
- Vitamin B12 metabolism: 11, 2
- CoA synthesis: 11, 10
- Purine synthesis: 11, 6
- Miscellaneous: 11, 16
- Vitamin B2 metabolism: 11, 10
- Methionine and cysteine metabolism: 11, 10
- Purine catabolism: 10, 9
- Aminosugar metabolism: 10, 11
- Alanine and aspartate metabolism: 10, 10
- Phenylalanine metabolism: 10, 12
- Pyrimidine synthesis: 9, 12
- Fructose and mannose metabolism: 9, 12
- Glutathione metabolism: 8, 5
- Fatty acid oxidation: 8, 5
- Biotin metabolism: 8, 9
- Heme synthesis: 8, 8
- Pyrimidine catabolism: 7, 6
- Glutamate metabolism: 7, 8
- Thiamine metabolism: 7, 12
- Tyrosine metabolism: 6, 7
- Pyruvate metabolism: 6, 12
- Propanoate metabolism: 6, 8
- Pentose and glucuronate interconversions: 6, 7
- Respiration: 6, 6
- Urea cycle: 5, 8
- Nucleotide sugar metabolism: 4, 2
- Phenylpropanoid biosynthesis: 4, 2
- Drug metabolism: 4, 1
- Galactose metabolism: 4, 7
- Tetrahydrobiopterin metabolism: 4, 3
- Cholesterol metabolism: 4, 3
- O-glycan degradation: 4, 1
- Sulfur metabolism: 4, 7
- Unassigned: 4, 3
- Beta-alanine metabolism: 3, 5
- N-glycan degradation: 3, 3
- Bile acid metabolism: 3, 1
- Inositol phosphate metabolism: 3, 4
- ROS detoxification: 3, 6
- Ascorbate and aldarate metabolism: 2, 3
- Zeatin biosynthesis: 2, 2
- Aminobenzoate degradation: 2, 2
- Nucleotide salvage pathway: 2, 3
- Atrazine degradation: 2, 2
- Squalene and cholesterol synthesis: 2, 3
- Methane metabolism: 2, 1
- tRNA Charging: 2, 3
- Glyoxylate and dicarboxylate metabolism: 2, 1
- Selenoamino acid metabolism: 2, 2
- Histidine metabolism: 2, 3
- Taurine and hypotaurine metabolism: 2, 4
- Limonene and pinene degradation: 2, 2
- Vitamin A metabolism: 2, 2
- Benzoate degradation: 1, 1
- Butanoate metabolism: 1, 2
- Carbon fixation pathways in prokaryotes: 1, 2
- Plant polysaccharide degradation: 1, 1
- Steroid metabolism: 1, 1
- Transport, extracellular: 1, 0
- C5-branched dibasic acid metabolism: 1, 1
- Geraniol degradation: 1, 2
- Sphingolipid metabolism: 1, 1
- Histone phosphorylation: 1, 2
- Naphthalene degradation: 1, 1
- Cyanoamino acid metabolism: 1, 2
- Oxidative phosphorylation: 1, 2
- Isoquinoline alkaloid biosynthesis: 1, 1
- Others: 1, 1
- CoA catabolism: 1, 1
- Bile acid synthesis: 1, 1
- Reactions with no subsystem: 1, 0